AGORA2 Salmonella enterica subsp enterica serovar Enteritidis str CDC 2010K 1594: Lysine metabolism
Organism: Salmonella enterica subsp enterica serovar Enteritidis str CDC 2010K 1594
15 reactions and 12 genes.

1. 4-hydroxy-tetrahydrodipicolinate synthase (4HTHDS)
   L-Aspartate 4-semialdehyde + Pyruvate ⇌ 4-hydroxy-tetrahydrodipicolinate + Water + proton  (cytosol)
   Genes: 882874.3.425.peg

2. 4-hydroxy-tetrahydrodipicolinate reductase (4HTHDR)
   4-hydroxy-tetrahydrodipicolinate + proton + Nicotinamide adenine dinucleotide - reduced ⇌ Water + Nicotinamide adenine dinucleotide + 2,3,4,5-Tetrahydrodipicolinate  (cytosol)
   Genes: 882874.3.457.peg

3. tetrahydrodipicolinate succinylase (THDPS), EC 2.3.1.117
   Water + Succinyl-CoA + 2,3,4,5-Tetrahydrodipicolinate → Coenzyme A + N-Succinyl-2-L-amino-6-oxoheptanedioate  (cytosol)
   Genes: 882874.3.625.peg
   MetaNetX MNXR5036

4. succinyldiaminopimelate transaminase (SDPTA), EC 2.6.1.17
   2-Oxoglutarate + N-Succinyl-LL-2,6-diaminoheptanedioate ⇌ L-glutamate + N-Succinyl-2-L-amino-6-oxoheptanedioate  (cytosol)
   Genes: 882874.3.1178_8.peg
   MetaNetX MNXR32377

5. 5-aminopentanoate:2-oxoglutarate aminotransferase (APTNAT), EC 2.6.1.48
   5-Aminopentanoate + 2-Oxoglutarate ⇌ L-glutamate + 5-Oxopentanoate  (cytosol)
   MetaNetX MNXR30727

6. glutarate-semialdehyde:NAD+ oxidoreductase (OXPTNDH), EC 1.2.1.20
   Water + Nicotinamide adenine dinucleotide + 5-Oxopentanoate ⇌ Glutarate + 2 proton + Nicotinamide adenine dinucleotide - reduced  (cytosol)
   MetaNetX MNXR4009

7. glutaryl-CoA synthetase (GLCOAS), EC 6.2.1.6
   ATP + Coenzyme A + Glutarate → ADP + glutaryl-CoA(5-) + hydrogenphosphate  (cytosol)

8. N-acetyl-L,L-diaminopimelate deacetylase (DAPDA), EC 3.5.1.47
   Water + N6-Acetyl-LL-2,6-diaminoheptanedioate ⇌ LL-2,6-Diaminoheptanedioate + Acetate  (cytosol)
   Genes: 882874.3.4075_17.peg
   MetaNetX MNXR6536

9. diaminopimelate epimerase (DAPE), EC 5.1.1.7
   LL-2,6-Diaminoheptanedioate ⇌ meso-2,6-Diaminoheptanedioate  (cytosol)
   Genes: SEEE1594_RS43260
   MetaNetX MNXR1432

10. diaminopimelate decarboxylase (DAPDC), EC 4.1.1.20
   meso-2,6-Diaminoheptanedioate + proton → Carbon dioxide + L-lysine  (cytosol)
   Genes: 882874.3.287_21.peg or 882874.3.2873_21.peg
   MetaNetX MNXR1430

11. Lysine 2,3-aminomutase (EC 5.4.3.2) (LYSAM)
   L-lysine ⇌ (3S)-3,6-Diaminohexanoate  (cytosol)
   Genes: SEEE1594_RS45045
   MetaNetX MNXR3345

12. lysine decarboxylase (LYSDC), EC 4.1.1.18
   proton + L-lysine → 1,5-Diaminopentane + Carbon dioxide  (cytosol)
   Genes: SEEE1594_RS42195 or SEEE1594_RS27175
   MetaNetX MNXR3346

13. Cadaverine aminotranferase (DAPAT)
   1,5-Diaminopentane + 2-Oxoglutarate → L-glutamate + Water + proton + Piperideine  (cytosol)

14. Piperideine dehydrogenase (PPRDNDH), EC 1.5.1
   2 Water + Nicotinamide adenine dinucleotide + Piperideine → 5-Aminopentanoate + proton + Nicotinamide adenine dinucleotide - reduced  (cytosol)

15. succinyl-diaminopimelate desuccinylase (SDPDS), EC 3.5.1.18
   Water + N-Succinyl-LL-2,6-diaminoheptanedioate → LL-2,6-Diaminoheptanedioate + Succinate  (cytosol)
   Genes: 882874.3.419.peg
   MetaNetX MNXR4792